Transport reactions in Homo sapiens (part 17 of 21)
Subsystem of blankName (saracardoso/Metabolic_Models), a genome-scale metabolic model of Homo sapiens. It holds 4034 reactions and 586 genes.

3211. Core8 (Mucin O-Glycan) Export (MAR11327)
   core 8 [Golgi apparatus] => core 8 [extracellular]
   Evidence: PMID 25901891 Closed in the default model.

3212. Dst_Antigen (Mucin O-Glycan) Export (MAR11328)
   disialyl-T antigen [Golgi apparatus] => disialyl-T antigen [extracellular]
   Evidence: PMID 25901891

3213. De-Fuc Form of Pa6 (W/O Peptide Linkage) Transport, Lysosome to Extracellular (MAR11334)
   de-Fuc form of PA6 (wo peptide linkage) [extracellular] => de-Fuc form of PA6 (wo peptide linkage) [cytosol]
   Evidence: PMID 25901891 Closed in the default model.

3214. Stn_Antigen (Mucin O-Glycan) Export (MAR11335)
   sialyl-Tn antigen [Golgi apparatus] => sialyl-Tn antigen [extracellular]
   Evidence: PMID 25901891

3215. Transport of F1Alpha, Lysosomal (MAR11354), EC 6.2.1.2
   F1alpha [extracellular] <=> F1alpha [lysosome]

3216. Transport of F1Alpha, Golgi Apparatus (MAR11355)
   F1alpha [extracellular] <=> F1alpha [Golgi apparatus]

3217. MAR08259
   F1alpha [Golgi apparatus] => F1alpha [lysosome] Closed in the default model.

3218. Transport of gncore  1, Golgi Apparatus (MAR11356)
   glcnac-alpha-1,4-core 1 [Golgi apparatus] => glcnac-alpha-1,4-core 1 [cytosol] Closed in the default model.

3219. Extracellular Transport of gncore  1 (MAR11298)
   glcnac-alpha-1,4-core 1 [cytosol] => glcnac-alpha-1,4-core 1 [extracellular] Closed in the default model.

3220. Transport of 3-(4-Hydroxyphenyl)Lactate, Mitochondrial (MAR11357)
   4-hydroxyphenyllactate [cytosol] + H+ [cytosol] <=> H+ [mitochondria] + 4-hydroxyphenyllactate [mitochondria]

3221. Transport of 3-Hydroxy-Isobutyrate, Mitochondrial (MAR11358)
   3-hydroxyisobutyrate [mitochondria] => 3-hydroxyisobutyrate [cytosol]

3222. Transport of 3-Hydroxy-2-Methylpropanoate, Diffusion (MAR09969), EC 3.1.1.4
   3-hydroxyisobutyrate [cytosol] <=> 3-hydroxyisobutyrate [extracellular]

3223. Transport of 3-Hydroxypropionate, Mitochondrial (MAR11359)
   hydracrylate [cytosol] <=> hydracrylate [mitochondria]

3224. Transport of N-Acetyl-L-Glutamate, Mitochondrial (MAR11360), EC 6.2.1.2
   N-acetyl-L-glutamate [cytosol] => N-acetyl-L-glutamate [mitochondria] Closed in the default model.

3225. Transport of L-Homoserine, Mitochondrial (MAR11362)
   homoserine [mitochondria] => homoserine [cytosol] Closed in the default model.

3226. Transport of Phosphatidyl Glycerol Phosphate, Mitochondrial (MAR11363), EC 6.2.1.2
   PGP-CL pool [mitochondria] => PGP-CL pool [cytosol] Closed in the default model.

3227. Transport of O-Methylhippurate, Extracellular (MAR11364)
   O-methylhippurate [cytosol] => O-methylhippurate [extracellular]
   Evidence: PMID 4436409 Closed in the default model.

3228. Transport of Prostaglandin E2, Mitochondrial (MAR11367)
   prostaglandin E2 [mitochondria] => prostaglandin E2 [cytosol] Closed in the default model.

3229. Transport of 5Alpha-Cholest-7-En-3Beta-Ol, Endoplasmatic Reticulum (MAR11370)
   lathosterol [cytosol] <=> lathosterol [endoplasmic reticulum]

3230. Transport of Phosphatidylglycerol, Endoplasmatic Reticulum (MAR11371)
   PG-CL pool [mitochondria] => PG-CL pool [cytosol] Closed in the default model.

3231. Phosphatidylglycerol Transport (MAR01607), EC 3.1.3.18
   PG-CL pool [extracellular] <=> PG-CL pool [cytosol]
   Evidence: PMID 2164460, 6290284

3232. Phosphatidylglycerol Transport by ABCa3 (MAR09897)
   ATP [cytosol] + H2O [cytosol] + PG-CL pool [cytosol] => ADP [cytosol] + H+ [cytosol] + Pi [cytosol] + PG-CL pool [extracellular]
   Genes: ABCA3 Closed in the default model.

3233. Transport of Phosphorylase-Limit Dextrin (MAR11372)
   glycogenin G4G4 [cytosol] => glycogenin G4G4 [extracellular] Closed in the default model.

3234. Transport of 3Alpha, 7Alpha-Dihydroxy-5Beta-Cholestanate, Active Transport (MAR11374)
   3alpha,7alpha-dihydroxy-5beta-cholestanate [cytosol] + ATP [cytosol] + H2O [cytosol] => ADP [cytosol] + H+ [cytosol] + Pi [cytosol] + 3alpha,7alpha-dihydroxy-5beta-cholestanate [extracellular]
   Genes: ABCB11 or ABCC3 or ABCC11
   Evidence: PMID 19498215 Closed in the default model.

3235. Transport of 3Alpha, 7Alpha-Dihydroxy-5Beta-Cholestanate, Sodium Symport (MAR11375)
   3alpha,7alpha-dihydroxy-5beta-cholestanate [cytosol] + Na+ [cytosol] <=> Na+ [extracellular] + 3alpha,7alpha-dihydroxy-5beta-cholestanate [extracellular]
   Genes: SLC10A1
   Evidence: PMID 19498215

3236. Transport of 3Alpha, 7Alpha, 12Alpha-Trihydroxy-5Beta-Cholestanoate, Active Transport (MAR11377)
   3alpha,7alpha,12alpha-trihydroxy-5beta-cholestanate [cytosol] + ATP [cytosol] + H2O [cytosol] => ADP [cytosol] + H+ [cytosol] + Pi [cytosol] + 3alpha,7alpha,12alpha-trihydroxy-5beta-cholestanate [extracellular]
   Genes: ABCB11 or ABCC3 or ABCC11
   Evidence: PMID 19498215 Closed in the default model.

3237. Transport of 3Alpha, 7Alpha, 12Alpha-Trihydroxy-5Beta-Cholestanoate, Sodium Symport (MAR11378)
   3alpha,7alpha,12alpha-trihydroxy-5beta-cholestanate [cytosol] + Na+ [cytosol] <=> Na+ [extracellular] + 3alpha,7alpha,12alpha-trihydroxy-5beta-cholestanate [extracellular]
   Genes: SLC10A1
   Evidence: PMID 19498215

3238. Transport of 5Beta-Cholestane-3Alpha, 7Alpha, 26-Triol, Active Transport (MAR11380)
   5beta-cholestane-3alpha,7alpha,26-triol [cytosol] + ATP [cytosol] + H2O [cytosol] => ADP [cytosol] + H+ [cytosol] + Pi [cytosol] + 5beta-cholestane-3alpha,7alpha,26-triol [extracellular]
   Genes: ABCB11 or ABCC3 or ABCC11
   Evidence: PMID 19498215 Closed in the default model.

3239. Transport of 5Beta-Cholestane-3Alpha, 7Alpha, 26-Triol, Sodium Symport (MAR11381)
   5beta-cholestane-3alpha,7alpha,26-triol [cytosol] + Na+ [cytosol] => Na+ [extracellular] + 5beta-cholestane-3alpha,7alpha,26-triol [extracellular]
   Genes: SLC10A1
   Evidence: PMID 19498215 Closed in the default model.

3240. Transport of 7-Ketolithocholate, Active Transport (MAR11388)
   ATP [cytosol] + H2O [cytosol] + 7-Ketolithocholate [cytosol] => ADP [cytosol] + H+ [cytosol] + Pi [cytosol] + 7-Ketolithocholate [extracellular]
   Genes: ABCB11 or ABCC3 or ABCC11
   Evidence: PMID 19498215 Closed in the default model.

3241. Transport of 7-Ketolithocholate, Sodium Symport (MAR11389)
   Na+ [cytosol] + 7-Ketolithocholate [cytosol] <=> Na+ [extracellular] + 7-Ketolithocholate [extracellular]
   Genes: SLC10A1
   Evidence: PMID 19498215

3242. Transport of Glycylleucine by the Apical Pept1 Amino Acid Transporters (MAR11412)
   H+ [extracellular] + Glycylleucine [extracellular] => H+ [cytosol] + Glycylleucine [cytosol]
   Genes: SLC15A1
   Evidence: PMID 7858848, 14965252, 14977407, 10330047

3243. Transport of Phenylpyruvate via Proton Symport (MAR11442)
   H+ [extracellular] + phenylpyruvate [extracellular] <=> H+ [cytosol] + phenylpyruvate [cytosol]
   Genes: SLC16A7 or SLC16A3 or SLC16A1
   Evidence: PMID 4418160

3244. Transport of Phenylpyruvate via Proton Symport, Mitochondrial (MAR11443)
   H+ [mitochondria] + phenylpyruvate [mitochondria] <=> H+ [cytosol] + phenylpyruvate [cytosol]
   Genes: MPC1 and MPC2
   Evidence: PMID 22883228, 25748677

3245. Transport 3-Methoxy-4-Hydroxymandelate, Extracellular (MAR11445)
   vanillylmandelate [cytosol] => vanillylmandelate [extracellular]
   Evidence: PMID 15317907

3246. Transport of Glyoxylate, Extracellular (MAR11447)
   glyoxalate [cytosol] => glyoxalate [extracellular]
   Evidence: PMID 17055076, 23966945

3247. 2-Methylbutyrylglycine Transport, Mitochondrial (MAR11449)
   2-methylbutyrylglycine [mitochondria] => 2-methylbutyrylglycine [cytosol] Closed in the default model.

3248. 3-Methyl-Crotonyl-Glycine Transport, Mitochondrial (MAR11452)
   3-methylcrotonoylglycine [mitochondria] => 3-methylcrotonoylglycine [cytosol] Closed in the default model.

3249. Isovalerylglycine Transport, Mitochondrial (MAR11455)
   isovalerylglycine [mitochondria] => isovalerylglycine [cytosol]

3250. Transport of N-Acetyl-Tyrosine into Cytosol (MAR11459)
   N-Acetyl-Tyrosine [mitochondria] => N-Acetyl-Tyrosine [cytosol]
   Evidence: PMID 7705801, 2507878, 11005799 Closed in the default model.

3251. Secretion of N-Acetyl-Tyrosine (MAR11460)
   N-Acetyl-Tyrosine [cytosol] => N-Acetyl-Tyrosine [extracellular]
   Evidence: PMID 7705801, 2507878, 11005799 Closed in the default model.

3252. Transport of Succinylacetone (MAR11465)
   Succinylacetone [cytosol] => Succinylacetone [extracellular]

3253. Transport of Acetyl-Vanilalanine (MAR11471)
   N-Acetylvanilalanine [mitochondria] => N-Acetylvanilalanine [cytosol] Closed in the default model.

3254. Secretion of Acetyl-Vanilalanine (MAR11472)
   N-Acetylvanilalanine [cytosol] => N-Acetylvanilalanine [extracellular] Closed in the default model.

3255. Secretion of Vanil-Lactate (MAR11473)
   Vanil-Lactate [cytosol] => Vanil-Lactate [extracellular] Closed in the default model.

3256. Transport of 2-Hydroxy-3-Methyl-Valerate (MAR11477)
   2-Hydroxy-3-Methyl-Valerate [cytosol] => 2-Hydroxy-3-Methyl-Valerate [extracellular] Closed in the default model.

3257. Transport of 2-Hydroxy-Isovalerate (MAR11480)
   2-Hydroxy-Isovalerate [cytosol] <=> 2-Hydroxy-Isovalerate [extracellular]

3258. Transport of 2-Methyl-3-Hydroxy-Butyrate, Mitochondrial (MAR11483)
   2-Methyl-3-Hydroxy-Butyrate [mitochondria] => 2-Methyl-3-Hydroxy-Butyrate [cytosol] Closed in the default model.

3259. Transport of 2-Methyl-3-Hydroxy-Butyrate, Extracellular (MAR11484)
   2-Methyl-3-Hydroxy-Butyrate [cytosol] => 2-Methyl-3-Hydroxy-Butyrate [extracellular] Closed in the default model.

3260. Transport of 2-Methyl-3-Oxo-Valerate, Mitochondrial (MAR11488)
   2-Methyl-3-Oxo-Valerate [mitochondria] => 2-Methyl-3-Oxo-Valerate [cytosol] Closed in the default model.

3261. Transport of 2-Methyl-3-Hydroxy-Valerate (MAR11490)
   2-Methyl-3-Hydroxy-Valerate [cytosol] => 2-Methyl-3-Hydroxy-Valerate [extracellular] Closed in the default model.

3262. Transport of 3-Hydroxy-3-Methyl-Glutarate (MAR11493)
   3-Hydroxy-3-Methyl-Glutarate [cytosol] => 3-Hydroxy-3-Methyl-Glutarate [extracellular]

3263. Transport of 3-Methyl-Glutaconate, Mitochondrial (MAR11496)
   3-Methyl-Glutaconate [mitochondria] => 3-Methyl-Glutaconate [cytosol] Closed in the default model.

3264. Transport of 3-Methyl-Glutaconate, Extracellular (MAR11497)
   3-Methyl-Glutaconate [cytosol] => 3-Methyl-Glutaconate [extracellular] Closed in the default model.

3265. Transport of 3-Methyl-Glutarate (MAR11500)
   3-Methyl-Glutarate [cytosol] => 3-Methyl-Glutarate [extracellular] Closed in the default model.

3266. Transport of Propionyl-Glycine, Mitochondrial (MAR11503)
   Propionyl-Glycine [mitochondria] => Propionyl-Glycine [cytosol] Closed in the default model.

3267. Transport of Propionyl-Glycine, Extracellular (MAR11504)
   Propionyl-Glycine [cytosol] => Propionyl-Glycine [extracellular] Closed in the default model.

3268. Transport of Mevalonate-Lactone (MAR11507)
   Mevalonate-Lactone [cytosol] => Mevalonate-Lactone [extracellular]
   Evidence: PMID 11522061 Closed in the default model.

3269. Transport of Tiglylglycine, Mitochondrial (MAR11510)
   Tiglyl Glycine [mitochondria] => Tiglyl Glycine [cytosol] Closed in the default model.

3270. Transport of Tiglylglycine, Extracellular (MAR11511)
   Tiglyl Glycine [cytosol] => Tiglyl Glycine [extracellular] Closed in the default model.

3271. Transport of 3-Hydroxy-Glutarate, Mitochondrial (MAR11516)
   3-Hydroxy-Glutarate [mitochondria] => 3-Hydroxy-Glutarate [cytosol]
   Evidence: PMID 16573641, 18348873, 16111821

3272. Transport of 3-Hydroxy-Glutarate, Extracellular (MAR11517)
   3-Hydroxy-Glutarate [cytosol] => 3-Hydroxy-Glutarate [extracellular]
   Evidence: PMID 16573641, 18348873, 16111821

3273. Transport of Glutaconate, Mitochondrial (MAR11522)
   Glutaconate [mitochondria] => Glutaconate [cytosol]
   Evidence: PMID 15922108 Closed in the default model.

3274. Transport of Glutaconate, Extracellular (MAR11523)
   Glutaconate [cytosol] => Glutaconate [extracellular]
   Evidence: PMID 15922108 Closed in the default model.

3275. Transport of 3-Hydroxy-Isovalerate, Mitochondrial (MAR11526)
   3-Hydroxyisovaleric Acid [mitochondria] => 3-Hydroxyisovaleric Acid [cytosol]
   Evidence: PMID 4684367, 7116632 Closed in the default model.

3276. Transport of 3-Hydroxy-Isovalerate, Extracellular (MAR11527)
   3-Hydroxyisovaleric Acid [cytosol] => 3-Hydroxyisovaleric Acid [extracellular]
   Evidence: PMID 4684367, 7116632 Closed in the default model.

3277. Transport of 3-Hydroxy-Adipate, Peroxisomal (MAR11531)
   3-Hydroxy-Adipate [peroxisome] => 3-Hydroxy-Adipate [cytosol]
   Evidence: PMID 2739576

3278. Transport of 3-Hydroxy-Adipate, Extracellular (MAR11532)
   3-Hydroxy-Adipate [cytosol] => 3-Hydroxy-Adipate [extracellular]
   Evidence: PMID 2739576

3279. Transportof 3-Hydroxy-Sebacic Acid, Peroxisomal (MAR11536)
   3-Hydroxy-Sebacic Acid [peroxisome] => 3-Hydroxy-Sebacic Acid [cytosol]
   Evidence: PMID 8295400, 14708889, 1444166

3280. Transport of 3-Hydroxy-Sebacic Acid, Extracellular (MAR11537), EC 2.3.1.1
   3-Hydroxy-Sebacic Acid [cytosol] => 3-Hydroxy-Sebacic Acid [extracellular]
   Evidence: PMID 8295400, 14708889, 1444166

3281. Transport of 3-Hydoxy-Suberic Acid, Peroxisomal (MAR11541)
   3-Hydoxy-Suberic Acid [peroxisome] => 3-Hydoxy-Suberic Acid [cytosol]
   Evidence: PMID 2001377

3282. Transport of 3-Hydoxy-Suberic Acid, Extracellular (MAR11542)
   3-Hydoxy-Suberic Acid [cytosol] => 3-Hydoxy-Suberic Acid [extracellular]
   Evidence: PMID 2001377

3283. Transport of 5-Hydroxy-Hexanoate, Extracellular (MAR11546), EC 2.6.1.2
   5-Hydroxyhexanoic Acid [cytosol] => 5-Hydroxyhexanoic Acid [extracellular]
   Evidence: PMID 8371066 Closed in the default model.

3284. Transport of 7-Hydroxy-Octanoate, Extracellular (MAR11549)
   7-Hydroxy-Octanoate [cytosol] => 7-Hydroxy-Octanoate [extracellular]
   Evidence: PMID 8799296, 2094705 Closed in the default model.

3285. Transport of Ethylmalonic Acid (MAR11553)
   Ethylmalonic Acid [cytosol] => Ethylmalonic Acid [extracellular]
   Evidence: PMID 500826, 8283379, 22133302, 8725270 Closed in the default model.

3286. Transport of Hexanoyl-Glycine (MAR11556)
   Hexanoyl-Glycine [cytosol] => Hexanoyl-Glycine [extracellular]
   Evidence: PMID 500826, 8283379, 22133302, 8725270 Closed in the default model.

3287. Transport of Methyl-Succinate (MAR11560)
   Methyl-Succinate [cytosol] => Methyl-Succinate [extracellular]
   Evidence: PMID 8799296, 2094705 Closed in the default model.

3288. Transport of Suberyl-Glycine (MAR11563)
   Suberyl-Glycine [cytosol] => Suberyl-Glycine [extracellular]
   Evidence: PMID 2775902, 947635 Closed in the default model.

3289. Transport of 4-Hydroxy-Butyrate, Mitochondrial (MAR11566)
   4-Hydroxy-Butyrate [mitochondria] => 4-Hydroxy-Butyrate [cytosol]
   Evidence: PMID 9553943, 3126356

3290. Transport of 4-Hydroxy-Butyrate, Extracellular (MAR11567)
   4-Hydroxy-Butyrate [cytosol] => 4-Hydroxy-Butyrate [extracellular]
   Evidence: PMID 9553943, 3126356

3291. 1-Alkyl 2-Acylglycerol 3-Phosphocholine Transport (MAR11572), EC 3.6.3.44, 3.6.3.1
   1-alkyl-2-lysoglycerol-3-phosphocholine [cytosol] + ATP [cytosol] + H2O [cytosol] => 1-alkyl-2-lysoglycerol-3-phosphocholine [extracellular] + ADP [cytosol] + H+ [cytosol] + Pi [cytosol]
   Genes: ABCB4 or ATP8B1 or ATP8B2 or ABCA1 or ATP10A
   Evidence: PMID 9070263, 11355874, 25947375 Closed in the default model.

3292. Transport of 1-Alkyl 2-Acteylglycerol 3-Phosphocholine (MAR11582), EC 3.6.3.44, 3.6.3.1
   2-acetyl-1-alkyl-sn-glycero-3-phosphocholine [cytosol] + ATP [cytosol] + H2O [cytosol] => 2-acetyl-1-alkyl-sn-glycero-3-phosphocholine [extracellular] + ADP [cytosol] + H+ [cytosol] + Pi [cytosol]
   Genes: ABCB4 or ATP8B1 or ATP8B2 or ABCA1 or ATP10A
   Evidence: PMID 9070263, 11355874, 25947375 Closed in the default model.

3293. Transport of Sphingomyeline (MAR11629)
   SM pool [cytosol] => SM pool [extracellular] Closed in the default model.

3294. Extracellular Transport of Digalactosylceramidesulfate, Active Transport (MAR11648), EC 3.6.3.44
   ATP [cytosol] + digalactosylceramidesulfate [cytosol] + H2O [cytosol] => ADP [cytosol] + digalactosylceramidesulfate [extracellular] + H+ [cytosol] + Pi [cytosol]
   Genes: ABCB1 or ABCC1

3295. Extracellular Transport of Sphingomyeline, Active Transport (MAR11695), EC 3.6.3.44
   ATP [cytosol] + H2O [cytosol] + SM pool [cytosol] => ADP [cytosol] + H+ [cytosol] + Pi [cytosol] + SM pool [extracellular]
   Genes: ABCB1 or ABCC1

3296. Transport of 2-Hydroxy-Glutarate, Extracellular (MAR11733)
   2-Hydroxy-Glutarate [cytosol] => 2-Hydroxy-Glutarate [extracellular]
   Evidence: PMID 16573641 Closed in the default model.

3297. Transport of Glutarate, Extracellular (MAR11735)
   Glutarate [cytosol] => Glutarate [extracellular] Closed in the default model.

3298. Transport of 7Z, 10Z-Hexadecadienoic Acid into Cytosol (MAR11737)
   7Z,10Z-Hexadecadienoic Acid [mitochondria] + H+ [inner mitochondria] => H+ [mitochondria] + 7Z,10Z-Hexadecadienoic Acid [cytosol]
   Genes: UCP1
   Evidence: PMID 20388489, 18628202, 11446442, 10428973

3299. Transport of 7Z, 10Z-Hexadecadienoic Acid into Extracellular Space (MAR11738)
   ATP [cytosol] + H2O [cytosol] + 7Z,10Z-Hexadecadienoic Acid [cytosol] => ADP [cytosol] + H+ [cytosol] + Pi [cytosol] + 7Z,10Z-Hexadecadienoic Acid [extracellular]
   Evidence: PMID 24653705, 9831619, 5555776, 23104810

3300. Transport of 7, 10, 13-Hexadecatrienoic Acid into Cytosol (MAR11741)
   (Z,Z,Z)-7,10,13-Hexadecatrienoic Acid [mitochondria] + H+ [inner mitochondria] => H+ [mitochondria] + (Z,Z,Z)-7,10,13-Hexadecatrienoic Acid [cytosol]
   Genes: UCP1
   Evidence: PMID 20388489, 18628202, 11446442, 10428973

3301. Transport of 7, 10, 13-Hexadecatrienoic Acid into Extracellular Space (MAR11742)
   ATP [cytosol] + H2O [cytosol] + (Z,Z,Z)-7,10,13-Hexadecatrienoic Acid [cytosol] => ADP [cytosol] + H+ [cytosol] + Pi [cytosol] + (Z,Z,Z)-7,10,13-Hexadecatrienoic Acid [extracellular]
   Evidence: PMID 24653705, 9831619, 5555776, 23104810

3302. Transport of Trans-Delta-2-Heptadecanoic Acid, Mitochondrial (MAR11746)
   Trans-Delta-2-Heptadecanoic Acid [mitochondria] + H+ [inner mitochondria] => H+ [mitochondria] + Trans-Delta-2-Heptadecanoic Acid [cytosol]
   Genes: UCP1
   Evidence: PMID 20388489, 18628202, 11446442, 10428973

3303. Transport of Trans-Delta-2-Heptadecanoic Acid, Extracellular (MAR11747)
   ATP [cytosol] + H2O [cytosol] + Trans-Delta-2-Heptadecanoic Acid [cytosol] => ADP [cytosol] + H+ [cytosol] + Pi [cytosol] + Trans-Delta-2-Heptadecanoic Acid [extracellular]
   Evidence: PMID 24653705, 9831619, 5555776, 23104810

3304. Transport of Trans, Cis, Cis-2, 11, 14-Eicosatrienoic Acid (MAR11750)
   ATP [cytosol] + H2O [cytosol] + Trans,Cis,Cis-2,11,14-Eicosatrienoic Acid [cytosol] => ADP [cytosol] + H+ [cytosol] + Pi [cytosol] + Trans,Cis,Cis-2,11,14-Eicosatrienoic Acid [extracellular] Closed in the default model.

3305. Transport of 5, 8, 11, 14, 17-Eicosapentenoic Acid, Mitochondrial (MAR11753)
   5,8,11,14,17-Eicosapentenoic Acid [mitochondria] + H+ [inner mitochondria] => H+ [mitochondria] + 5,8,11,14,17-Eicosapentenoic Acid [cytosol]
   Genes: UCP1
   Evidence: PMID 20388489, 18628202, 11446442, 10428973

3306. Transport of 5, 8, 11, 14, 17-Eicosapentenoic Acid, Extracellular Space (MAR11754)
   ATP [cytosol] + H2O [cytosol] + 5,8,11,14,17-Eicosapentenoic Acid [cytosol] => ADP [cytosol] + H+ [cytosol] + Pi [cytosol] + 5,8,11,14,17-Eicosapentenoic Acid [extracellular]
   Evidence: PMID 24653705, 9831619, 5555776, 23104810

3307. Transport of Androst-4-Ene-3, 17-Dione, Extracellular (MAR11757)
   4-androstene-3,17-dione [cytosol] + ATP [cytosol] + H2O [cytosol] => ADP [cytosol] + H+ [cytosol] + Pi [cytosol] + 4-androstene-3,17-dione [extracellular]
   Genes: ABCB1
   Evidence: PMID 15290871

3308. Transport of 5Alpha-Androstane-3Alpha, 17Beta-Diol, Extracellular (MAR11761)
   5alpha-androstane-3alpha,17beta-diol [cytosol] + ATP [cytosol] + H2O [cytosol] => ADP [cytosol] + H+ [cytosol] + Pi [cytosol] + 5alpha-androstane-3alpha,17beta-diol [extracellular]
   Genes: ABCB1
   Evidence: PMID 15290871

3309. Transport of 2-Hydroxyestradiol-17Beta, Extracellular (MAR11762)
   2-hydroxyestradiol-17beta [cytosol] + ATP [cytosol] + H2O [cytosol] => ADP [cytosol] + H+ [cytosol] + Pi [cytosol] + 2-hydroxyestradiol-17beta [extracellular]
   Genes: ABCB1
   Evidence: PMID 15290871

3310. Transport of 2-Methoxyestrone, Extracellular (MAR11763)
   2-methoxyestrone [cytosol] + ATP [cytosol] + H2O [cytosol] => ADP [cytosol] + H+ [cytosol] + Pi [cytosol] + 2-methoxyestrone [extracellular]
   Genes: ABCB1
   Evidence: PMID 15290871

3311. Transport of 2-Methoxyestradiol-17Beta, Extracellular (MAR11764)
   2-methoxyestradiol-17beta [cytosol] + ATP [cytosol] + H2O [cytosol] => ADP [cytosol] + H+ [cytosol] + Pi [cytosol] + 2-methoxyestradiol-17beta [extracellular]
   Genes: ABCB1
   Evidence: PMID 15290871

3312. Transport of 21-Hydroxyallopregnanolone, Extracellular (MAR11765)
   21-hydroxyallopregnanolone [cytosol] + ATP [cytosol] + H2O [cytosol] => ADP [cytosol] + H+ [cytosol] + Pi [cytosol] + 21-hydroxyallopregnanolone [extracellular]
   Genes: ABCB1
   Evidence: PMID 15290871

3313. Transport of 11-Deoxycortisol, Extracellular (MAR11766)
   11-deoxycortisol [cytosol] + ATP [cytosol] + H2O [cytosol] => ADP [cytosol] + H+ [cytosol] + Pi [cytosol] + 11-deoxycortisol [extracellular]
   Genes: ABCB1
   Evidence: PMID 15290871

3314. Transport of 11-Deoxycorticosterone, Extracellular (MAR11767)
   11-deoxycorticosterone [cytosol] + ATP [cytosol] + H2O [cytosol] => ADP [cytosol] + H+ [cytosol] + Pi [cytosol] + 11-deoxycorticosterone [extracellular]
   Genes: ABCB1
   Evidence: PMID 15290871

3315. Transport of Pregnenolone, Extracellular (MAR11768)
   ATP [cytosol] + H2O [cytosol] + pregnenolone [cytosol] => ADP [cytosol] + H+ [cytosol] + Pi [cytosol] + pregnenolone [extracellular]
   Genes: ABCB1
   Evidence: PMID 15290871

3316. Transport of Allopregnanolone, Extracellular (MAR11769)
   allopregnanolone [cytosol] + ATP [cytosol] + H2O [cytosol] => ADP [cytosol] + H+ [cytosol] + Pi [cytosol] + allopregnanolone [extracellular]
   Genes: ABCB1
   Evidence: PMID 15290871

3317. Transport of 17Alpha-Hydroxyprogesterone, Extracellular (MAR11770)
   17alpha-hydroxyprogesterone [cytosol] + ATP [cytosol] + H2O [cytosol] => ADP [cytosol] + H+ [cytosol] + Pi [cytosol] + 17alpha-hydroxyprogesterone [extracellular]
   Genes: ABCB1
   Evidence: PMID 15290871

3318. Transport of 17Alpha-Hydroxypregnenolone, Extracellular (MAR11771)
   17alpha-hydroxypregnenolone [cytosol] + ATP [cytosol] + H2O [cytosol] => ADP [cytosol] + H+ [cytosol] + Pi [cytosol] + 17alpha-hydroxypregnenolone [extracellular]
   Genes: ABCB1
   Evidence: PMID 15290871

3319. Transport of 5Alpha-Pregnane-3, 20-Dione, Extracellular (MAR11772)
   5alpha-pregnane-3,20-dione [cytosol] + ATP [cytosol] + H2O [cytosol] => ADP [cytosol] + H+ [cytosol] + Pi [cytosol] + 5alpha-pregnane-3,20-dione [extracellular]
   Genes: ABCB1
   Evidence: PMID 15290871

3320. Transport of Pregnenolone Sulfate, Extracellular (MAR11773)
   ATP [cytosol] + H2O [cytosol] + pregnenolone sulfate [cytosol] => ADP [cytosol] + H+ [cytosol] + Pi [cytosol] + pregnenolone sulfate [extracellular]
   Genes: ABCB1
   Evidence: PMID 15290871

3321. Transport of 17Alpha-Hydroxypregnenolone Sulfate, Extracellular (MAR11774)
   17alpha-hydroxypregnenolone sulfate [cytosol] + ATP [cytosol] + H2O [cytosol] => ADP [cytosol] + H+ [cytosol] + Pi [cytosol] + 17alpha-hydroxypregnenolone sulfate [extracellular]
   Genes: ABCB1
   Evidence: PMID 15290871

3322. Transport (ATP-Dependent) into Extracellular Space (MAR11778), EC 3.6.3.44
   4-hydroxy-2-nonenal [cytosol] + ATP [cytosol] + H2O [cytosol] => ADP [cytosol] + H+ [cytosol] + Pi [cytosol] + 4-hydroxy-2-nonenal [extracellular]
   Genes: ABCC1
   Evidence: PMID 17121932

3323. Transport by Glut-5 Transporter into Extracellular Space (MAR11779)
   D-glucarate [extracellular] => D-glucarate [cytosol]
   Genes: SLC2A5
   Evidence: PMID 23084044 Closed in the default model.

3324. 2-Hydroxyphenylacetate Proton Symport, Cytosol (MAR11780), EC 3.6.3.44
   2-hydroxyphenylacetate [cytosol] + H+ [cytosol] <=> H+ [extracellular] + 2-hydroxyphenylacetate [extracellular]
   Genes: SLC16A1
   Evidence: PMID 15686408

3325. N (8)-Acetylspermidinium Transport, Cytosol (MAR11781)
   N8-acetylspermidine [cytosol] <=> N8-acetylspermidine [extracellular]
   Genes: SLC22A1
   Evidence: PMID 23851697

3326. Facilitated Diffusion Through Uniport Oct1 into Extracellular Space (MAR11782), EC 3.6.3.44
   N-methylhistamine [cytosol] => N-methylhistamine [extracellular]
   Genes: SLC22A3
   Evidence: PMID 12883891, 16648665 Closed in the default model.

3327. Facilitated Diffusion Through Uniport Oct2 into Extracellular Space (MAR11783)
   N-methylsalsolinol [cytosol] => N-methylsalsolinol [extracellular]
   Genes: SLC22A2
   Evidence: PMID 17460754 Closed in the default model.

3328. Facilitated Diffusion Through Uniport Oct2 into Extracellular Space (MAR11784), EC 3.6.3.44
   salsolinol [cytosol] <=> salsolinol [extracellular]
   Genes: SLC22A2
   Evidence: PMID 17460754

3329. Transport by Monocarboxylate Transporter-2 into Extracellular Space (MAR11785)
   H+ [extracellular] + 2-oxobutyrate [extracellular] <=> 2-oxobutyrate [cytosol] + H+ [cytosol]
   Genes: SLC16A7
   Evidence: PMID 9786900, 17502341

3330. MAR05348
   2-oxobutyrate [cytosol] + H+ [cytosol] => 2-oxobutyrate [mitochondria] + H+ [mitochondria]
   Genes: SLC16A8 or SLC16A6 or SLC16A7 or SLC16A3 or SLC16A1 or SLC16A4 or SLC16A5
   Evidence: PMID 12107270, 12739169, 12829793, 17245649, 18375207, 8476015, 8557697, 9786900

3331. MAR05349
   2-oxobutyrate [mitochondria] + H+ [inner mitochondria] => 2-oxobutyrate [cytosol] + H+ [mitochondria]
   Genes: SLC16A8 or SLC16A6 or SLC16A7 or SLC16A3 or SLC16A1 or SLC16A4 or SLC16A5
   Evidence: PMID 17603022, 6240978, 7876265 Closed in the default model.

3332. Transport by ABCg2 into Extracellular Space (MAR11786), EC 3.6.3.44
   ATP [cytosol] + H2O [cytosol] + protoporphyrin [cytosol] => ADP [cytosol] + H+ [cytosol] + Pi [cytosol] + protoporphyrin [extracellular]
   Genes: ABCG2
   Evidence: PMID 20705604

3333. Tyraminium Proton Symport, Cytosol (MAR11788), EC 3.6.3.44
   H+ [cytosol] + tyramine [cytosol] <=> H+ [extracellular] + tyramine [extracellular]
   Genes: SLC29A4
   Evidence: PMID 16099839

3334. Tryptaminium Transport, Cytosol (MAR11789)
   H+ [cytosol] + tryptamine [cytosol] => H+ [extracellular] + tryptamine [extracellular]
   Genes: SLC29A4
   Evidence: PMID 16099839, 22396231 Closed in the default model.

3335. Transport by Pmat Transporter into Extracellular Space (MAR11790), EC 3.6.3.44
   H+ [cytosol] + N-methylsalsolinol [cytosol] => H+ [extracellular] + N-methylsalsolinol [extracellular]
   Genes: SLC29A4
   Evidence: PMID 26376205 Closed in the default model.

3336. Transport in via Sodium Symport into Extracellular Space (MAR11791)
   Na+ [extracellular] + selenomethionine [extracellular] => Na+ [cytosol] + selenomethionine [cytosol]
   Genes: (CLTRN and SLC6A19) or (ACE2 and SLC6A19) or SLC38A1 or SLC38A2 or SLC22A5 or SLC6A14
   Evidence: PMID 2723818 Closed in the default model.

3337. Assumed Passive Diffusion into Extracellular Space (MAR11960)
   selenomethionine [extracellular] <=> selenomethionine [cytosol]

3338. Transport (ATP-Dependent) into Extracellular Space (MAR11793)
   5(S)-HEPE [cytosol] + ATP [cytosol] + H2O [cytosol] => ADP [cytosol] + H+ [cytosol] + Pi [cytosol] + 5(S)-HEPE [extracellular]
   Genes: ABCC1 or ABCC4
   Evidence: PMID 18353444, 23945567

3339. Transport (ATP-Dependent) into Extracellular Space (MAR11794), EC 3.6.3.44
   5,15-DiHETE [cytosol] + ATP [cytosol] + H2O [cytosol] => ADP [cytosol] + H+ [cytosol] + Pi [cytosol] + 5,15-DiHETE [extracellular]
   Genes: ABCC1 or ABCC4
   Evidence: PMID 18353444, 23945567

3340. Transport (ATP-Dependent) into Extracellular Space (MAR11795)
   15-deoxy-prostaglandin J2 [cytosol] + ATP [cytosol] + H2O [cytosol] => ADP [cytosol] + H+ [cytosol] + Pi [cytosol] + 15-deoxy-prostaglandin J2 [extracellular]
   Genes: ABCC1 or ABCC4
   Evidence: PMID 12835412, 18353444 Closed in the default model.

3341. Transport (ATP-Dependent) into Extracellular Space (MAR11796), EC 3.6.3.44
   11-dehydro-thromboxane B2 [cytosol] + ATP [cytosol] + H2O [cytosol] => ADP [cytosol] + H+ [cytosol] + Pi [cytosol] + 11-dehydro-thromboxane B2 [extracellular]
   Genes: ABCC1 or ABCC4
   Evidence: PMID 12835412, 18353444

3342. Transport by Ent1/Ent2 into Extracellular Space (MAR11801)
   quinonoid dihydrobiopterin [extracellular] <=> quinonoid dihydrobiopterin [cytosol]
   Genes: SLC29A1 or SLC29A2
   Evidence: PMID 20956085

3343. Export Mediated by ATP Binding Cassette (ABC) Transporters (MAR11802), EC 3.6.3.44
   ATP [cytosol] + H2O [cytosol] + sphingosine-1-phosphate [cytosol] => ADP [cytosol] + H+ [cytosol] + Pi [cytosol] + sphingosine-1-phosphate [extracellular]
   Genes: ABCC1 or ABCA1 Closed in the default model.

3344. Tyraminium Transport, Cytosol (MAR11806), EC 3.6.3.44
   tyramine [cytosol] => tyramine [extracellular]
   Genes: SLC22A2 or SLC22A3 or SLC22A1
   Evidence: PMID 16722235 Closed in the default model.

3345. Facilitated Diffusion Through Uniport Octs Transporters into Extracellular Space (MAR11807)
   1,3-diaminopropane [cytosol] <=> 1,3-diaminopropane [extracellular]
   Genes: SLC22A2 or SLC22A3 or SLC22A1
   Evidence: PMID 23458604, 21128598

3346. (3, 4-Dihydroxyphenyl)Acetate (Dopac) Transport, Cytosol (MAR11812)
   3,4-dihydroxyphenylacetate [cytosol] <=> 3,4-dihydroxyphenylacetate [extracellular]
   Genes: SLC22A8 or SLC22A6
   Evidence: PMID 14737013

3347. 3, 4-Dihydroxymandelate Transport, Cytosol (MAR11813)
   3,4-dihydroxymandelate [cytosol] <=> 3,4-dihydroxymandelate [extracellular]
   Genes: SLC22A8 or SLC22A6
   Evidence: PMID 14737013

3348. 5-Methoxytryptophol Transport, Cytosol (MAR11814)
   5-methoxytryptophol [cytosol] <=> 5-methoxytryptophol [extracellular]
   Genes: SLC22A8 or SLC22A6
   Evidence: PMID 14737013

3349. Transport of Isobutyrylglycine into Cytosol (MAR11816)
   isobutyrylglycine [mitochondria] => isobutyrylglycine [cytosol]
   Evidence: PMID 20836999 Closed in the default model.

3350. Transport of Isobutyrylglycine into Extracellular Space (MAR11817), EC 3.1.2.2
   isobutyrylglycine [cytosol] => isobutyrylglycine [extracellular]
   Evidence: PMID 20836999 Closed in the default model.

3351. Transport of N-Acetyl-L-Cysteine into Cytosol (MAR11819)
   N-acetyl-L-cysteine [mitochondria] <=> N-acetyl-L-cysteine [cytosol]

3352. Transport of N-Acetyl-L-Cysteine into Extracellular Space (MAR11820)
   N-acetyl-L-cysteine [cytosol] <=> N-acetyl-L-cysteine [extracellular]

3353. Transport of Trans-4-Coumarate, Mitochondrial (MAR11822)
   4-coumarate [mitochondria] <=> 4-coumarate [cytosol]

3354. Transport of 4-Hydroxybenzoate, Extracellular Space (MAR11824)
   4-hydroxybenzoate [cytosol] => 4-hydroxybenzoate [extracellular]

3355. Transport of Succinic Semialdehyde, Mitochondrial (MAR11825)
   succinate semialdehyde [mitochondria] => succinate semialdehyde [cytosol] Closed in the default model.

3356. Transport of Succinic Semialdehyde, Extracellular Space (MAR11826), EC 3.1.2.2
   succinate semialdehyde [cytosol] => succinate semialdehyde [extracellular] Closed in the default model.

3357. Transport of 15(R)-HEPE, Endoplasmatic Reticulum, Active Transport (MAR11828)
   15(R)-HEPE [endoplasmic reticulum] + ATP [endoplasmic reticulum] + H2O [endoplasmic reticulum] => 15(R)-HEPE [cytosol] + ADP [endoplasmic reticulum] + H+ [endoplasmic reticulum] + Pi [endoplasmic reticulum]
   Evidence: PMID 24653705, 9831619, 5555776, 23104810 Closed in the default model.

3358. Transport of 15(R)-HEPE, Extracellular Space, Active Transport (MAR11829), EC 3.1.2.2
   15(R)-HEPE [cytosol] + ATP [cytosol] + H2O [cytosol] => ADP [cytosol] + H+ [cytosol] + Pi [cytosol] + 15(R)-HEPE [extracellular]
   Evidence: PMID 24653705, 9831619, 5555776, 23104810

3359. Transport of Succinic Semialdehyde, Mitochondrial (MAR11831)
   ecgonine-methyl ester [endoplasmic reticulum] <=> ecgonine-methyl ester [cytosol]

3360. Transport of Succinic Semialdehyde, Extracellular Space (MAR11832)
   ecgonine-methyl ester [cytosol] <=> ecgonine-methyl ester [extracellular]

3361. Transport of 12 Hydroxy Arachidonic Acid, Endoplasmatic Reticulum, Active Transport (MAR11834)
   12-hydroxy-arachidonate [endoplasmic reticulum] + ATP [endoplasmic reticulum] + H2O [endoplasmic reticulum] => ADP [endoplasmic reticulum] + H+ [endoplasmic reticulum] + Pi [endoplasmic reticulum] + 12-hydroxy-arachidonate [cytosol]
   Evidence: PMID 9831619, 5555776, 23104810

3362. Transport of 12 Hydroxy Arachidonic Acid, Extracellular Space, Active Transport (MAR11835)
   ATP [cytosol] + H2O [cytosol] + 12-hydroxy-arachidonate [cytosol] => ADP [cytosol] + H+ [cytosol] + Pi [cytosol] + 12-hydroxy-arachidonate [extracellular]
   Evidence: PMID 9831619, 5555776, 23104810

3363. Transport of 18 Hydroxy Arachidonic Acid, Endoplasmatic Reticulum, Active Transport (MAR11837)
   18-hydroxy-arachidonate [endoplasmic reticulum] + ATP [endoplasmic reticulum] + H2O [endoplasmic reticulum] => ADP [endoplasmic reticulum] + H+ [endoplasmic reticulum] + Pi [endoplasmic reticulum] + 18-hydroxy-arachidonate [cytosol]
   Evidence: PMID 9831619, 5555776, 23104810

3364. Transport of 18 Hydroxy Arachidonic Acid, Extracellular Space, Active Transport (MAR11838)
   ATP [cytosol] + H2O [cytosol] + 18-hydroxy-arachidonate [cytosol] => ADP [cytosol] + H+ [cytosol] + Pi [cytosol] + 18-hydroxy-arachidonate [extracellular]
   Evidence: PMID 9831619, 5555776, 23104810

3365. Transport of Squalene, Endoplasmatic Reticulum, within Chylomicron (MAR11840)
   squalene [endoplasmic reticulum] => squalene [cytosol]
   Evidence: PMID 10998465 Closed in the default model.

3366. Transport of Squalene, Extracellular Space, within Chylomicron (MAR11841)
   squalene [cytosol] => squalene [extracellular]
   Evidence: PMID 10998465

3367. Transport of 5-Guanidino-2-Oxopentanoic Acid, Peroxisomal (MAR11845)
   5-guanidino-2-oxopentanoate [peroxisome] <=> 5-guanidino-2-oxopentanoate [cytosol]

3368. Transport of 5-Guanidino-2-Oxopentanoic Acid, Extracellular (MAR11846)
   5-guanidino-2-oxopentanoate [cytosol] <=> 5-guanidino-2-oxopentanoate [extracellular]

3369. Transport of 3Beta-Hydroxyandrost-5-En-17-One (MAR11849)
   ATP [cytosol] + dehydroepiandrosterone [cytosol] + H2O [cytosol] => ADP [cytosol] + H+ [cytosol] + Pi [cytosol] + dehydroepiandrosterone [extracellular]
   Evidence: PMID 15448171

3370. Transport of 16Alpha-Hydroxydehydroepiandrosterone, Endoplasmatic Reticulum (MAR11851)
   16alpha-hydroxydehydroepiandrosterone [endoplasmic reticulum] + ATP [cytosol] + H2O [cytosol] => ADP [cytosol] + H+ [cytosol] + Pi [cytosol] + 16alpha-hydroxydehydroepiandrosterone [cytosol]
   Evidence: PMID 15290871

3371. Transport of 16Alpha-Hydroxydehydroepiandrosterone, Extracellular (MAR11758)
   ATP [cytosol] + H2O [cytosol] + 16alpha-hydroxydehydroepiandrosterone [cytosol] => ADP [cytosol] + H+ [cytosol] + Pi [cytosol] + 16alpha-hydroxydehydroepiandrosterone [extracellular]
   Genes: ABCB1
   Evidence: PMID 15290871

3372. Transport of 5Alpha-Androstane-3, 17-Dione, Endoplasmatic Reticulum (MAR11854)
   5alpha-androstane-3,17-dione [endoplasmic reticulum] + ATP [cytosol] + H2O [cytosol] => 5alpha-androstane-3,17-dione [cytosol] + ADP [cytosol] + H+ [cytosol] + Pi [cytosol]
   Evidence: PMID 15290871

3373. Transport of 5Alpha-Androstane-3, 17-Dione, Extracellular (MAR11760)
   5alpha-androstane-3,17-dione [cytosol] + ATP [cytosol] + H2O [cytosol] => ADP [cytosol] + H+ [cytosol] + Pi [cytosol] + 5alpha-androstane-3,17-dione [extracellular]
   Genes: ABCB1
   Evidence: PMID 15290871

3374. Transport of Estrone, Extracellular (MAR11857)
   ATP [cytosol] + estrone [cytosol] + H2O [cytosol] => ADP [cytosol] + H+ [cytosol] + Pi [cytosol] + estrone [extracellular]
   Evidence: PMID 15290871, 11105986

3375. Transport of 2-Hydroxyestrone, Extracellular (MAR11859)
   2-hydroxyestrone [cytosol] + ATP [cytosol] + H2O [cytosol] => ADP [cytosol] + H+ [cytosol] + Pi [cytosol] + 2-hydroxyestrone [extracellular]
   Evidence: PMID 15290871, 11105986

3376. Transport of Cholesterol-Ester-Palm, Endoplasmatic Reticulum, within Lipoproteins (MAR11872)
   cholesterol-ester-palm [endoplasmic reticulum] => cholesterol-ester-palm [cytosol]
   Evidence: PMID 10998465 Closed in the default model.

3377. Transport of Cholesterol-Ester-Palm, Extracellular Space, within Lipoproteins (MAR11873)
   cholesterol-ester-palm [cytosol] => cholesterol-ester-palm [extracellular]
   Evidence: PMID 10998465 Closed in the default model.

3378. Transport of (24S)-24-Hydroxycholesterol, Endoplasmatic Reticulum, within Lipoproteins (MAR11877)
   24-hydroxycholesterol [endoplasmic reticulum] => 24-hydroxycholesterol [cytosol]
   Evidence: PMID 10998465 Closed in the default model.

3379. Transport of (24S)-24-Hydroxycholesterol, Extracellular Space, within Lipoproteins (MAR11878)
   24-hydroxycholesterol [cytosol] => 24-hydroxycholesterol [extracellular]
   Evidence: PMID 10998465